One subsystem of Path2Models BMID000000142110, a genome-scale metabolic model of Aggregatibacter actinomycetemcomitans D7S-1: 5 reactions and 5 genes.
The model assigns no subsystems; reactions are grouped by the KEGG pathway of their KEGG reaction, so a group may be only a fragment of its pathway. Arrows are two-way because the pipeline did not curate directions.

1. acetyl-CoA:phosphate acetyltransferase, EC 2.3.1.8
   CoA + acetyl phosphate(2-) <=> acetyl-CoA(4-) + phosphate  (intracellular)
   Genes: D7S_00324
   KEGG R00230

2. (5-L-glutamyl)-peptide:taurine 5-glutamyltransferase, EC 2.3.2.2
   taurine + (5-L-Glutamyl)-peptide <=> a peptide + 5-Glutamyl-taurine  (intracellular)
   Genes: D7S_00199
   KEGG R01687

3. ATP:acetate phosphotransferase, EC 2.7.2.1, 2.7.2.15
   acetyl phosphate(2-) + ADP <=> acetate + ATP  (intracellular)
   Genes: D7S_00323
   KEGG R00315

4. L-glutamate:NAD+ oxidoreductase (deaminating), EC 1.4.1.2, 1.4.1.3, 1.4.1.4
   H2O + NAD(+) + L-glutamate <=> H(+) + NADH(2-) + NH4(+) + 2-oxoglutarate  (intracellular)
   Genes: D7S_00738
   KEGG R00243

5. L-Alanine:NAD+ oxidoreductase (deaminating), EC 1.4.1.1
   H2O + L-alanine zwitterion + NAD(+) <=> H(+) + NADH(2-) + NH4(+) + pyruvate  (intracellular)
   Genes: D7S_01918
   KEGG R00396

Subsystem: Taurine and hypotaurine metabolism